Ras association domain-containing protein 5 (gene RASSF5, UniProt Q8WWW0, HMDBP10965, locus 1q32.1); also called New ras effector 1, RAPL, Regulator for cell adhesion and polarization enriched in lymphoid tissues (part 1 of 2)

Organism: Homo sapiens
Location: Cytoplasm
General function: Involved in intracellular signaling pathway
Specific function: Potential tumor suppressor. Seems to be involved in lymphocyte adhesion by linking RAP1A activation upon T cell receptor or chemokine stimulation to integrin activation. Isoform 2 stimulates lymphocyte polarization and the patch-like distribution of ITGAL/LFA-1, resulting in an enhanced adhesion to ICAM1. Together with RAP1A may participate in regulation of microtubule growth. The association of isoform 2 with activated RAP1A is required for directional movement of endothelial cells during wound healing. May be involved in regulation of Ras apoptotic function. The RASSF5-STK4 complex may mediate HRAS1 and KRAS induced apoptosis
Domains: C1_1 (PF00130), RA (PF00788)

Associated metabolites
DG(14:0/14:0/0:0); DG(14:0/14:1(9Z)/0:0); DG(14:0/15:0/0:0); DG(14:0/16:0/0:0); DG(14:0/16:1(9Z)/0:0); DG(14:0/18:0/0:0); DG(14:0/18:1(11Z)/0:0); DG(14:0/18:1(9Z)/0:0); DG(14:0/18:2(9Z,12Z)/0:0); DG(14:0/18:3(6Z,9Z,12Z)/0:0); DG(14:0/18:3(9Z,12Z,15Z)/0:0); DG(14:0/18:4(6Z,9Z,12Z,15Z)/0:0); DG(14:0/20:0/0:0); DG(14:0/20:1(11Z)/0:0); DG(14:0/20:2(11Z,14Z)/0:0); DG(14:0/20:3(5Z,8Z,11Z)/0:0); DG(14:0/20:3(8Z,11Z,14Z)/0:0); DG(14:0/20:4(5Z,8Z,11Z,14Z)/0:0); DG(14:0/20:4(8Z,11Z,14Z,17Z)/0:0); DG(14:0/20:5(5Z,8Z,11Z,14Z,17Z)/0:0); DG(14:0/22:0/0:0); DG(14:0/22:1(13Z)/0:0); DG(14:0/22:2(13Z,16Z)/0:0); DG(14:0/22:4(7Z,10Z,13Z,16Z)/0:0); DG(14:0/22:5(4Z,7Z,10Z,13Z,16Z)/0:0); DG(14:0/22:5(7Z,10Z,13Z,16Z,19Z)/0:0); DG(14:0/22:6(4Z,7Z,10Z,13Z,16Z,19Z)/0:0); DG(14:0/24:0/0:0); DG(14:0/24:1(15Z)/0:0); DG(14:1(9Z)/14:0/0:0); DG(14:1(9Z)/14:1(9Z)/0:0); DG(14:1(9Z)/15:0/0:0); DG(14:1(9Z)/16:0/0:0); DG(14:1(9Z)/16:1(9Z)/0:0); DG(14:1(9Z)/18:0/0:0); DG(14:1(9Z)/18:1(11Z)/0:0); DG(14:1(9Z)/18:1(9Z)/0:0); DG(14:1(9Z)/18:2(9Z,12Z)/0:0); DG(14:1(9Z)/18:3(6Z,9Z,12Z)/0:0); DG(14:1(9Z)/18:3(9Z,12Z,15Z)/0:0); DG(14:1(9Z)/18:4(6Z,9Z,12Z,15Z)/0:0); DG(14:1(9Z)/20:0/0:0); DG(14:1(9Z)/20:1(11Z)/0:0); DG(14:1(9Z)/20:2(11Z,14Z)/0:0); DG(14:1(9Z)/20:3(5Z,8Z,11Z)/0:0); DG(14:1(9Z)/20:3(8Z,11Z,14Z)/0:0); DG(14:1(9Z)/20:4(5Z,8Z,11Z,14Z)/0:0); DG(14:1(9Z)/20:4(8Z,11Z,14Z,17Z)/0:0); DG(14:1(9Z)/20:5(5Z,8Z,11Z,14Z,17Z)/0:0); DG(14:1(9Z)/22:0/0:0); DG(14:1(9Z)/22:1(13Z)/0:0); DG(14:1(9Z)/22:2(13Z,16Z)/0:0); DG(14:1(9Z)/22:4(7Z,10Z,13Z,16Z)/0:0); DG(14:1(9Z)/22:5(4Z,7Z,10Z,13Z,16Z)/0:0); DG(14:1(9Z)/22:5(7Z,10Z,13Z,16Z,19Z)/0:0); DG(14:1(9Z)/22:6(4Z,7Z,10Z,13Z,16Z,19Z)/0:0); DG(14:1(9Z)/24:0/0:0); DG(14:1(9Z)/24:1(15Z)/0:0); DG(15:0/14:0/0:0); DG(15:0/14:1(9Z)/0:0); DG(15:0/15:0/0:0); DG(15:0/16:0/0:0); DG(15:0/16:1(9Z)/0:0); DG(15:0/18:0/0:0); DG(15:0/18:1(11Z)/0:0); DG(15:0/18:1(9Z)/0:0); DG(15:0/18:2(9Z,12Z)/0:0); DG(15:0/18:3(6Z,9Z,12Z)/0:0); DG(15:0/18:3(9Z,12Z,15Z)/0:0); DG(15:0/18:4(6Z,9Z,12Z,15Z)/0:0); DG(15:0/20:0/0:0); DG(15:0/20:1(11Z)/0:0); DG(15:0/20:2(11Z,14Z)/0:0); DG(15:0/20:3(5Z,8Z,11Z)/0:0); DG(15:0/20:3(8Z,11Z,14Z)/0:0); DG(15:0/20:4(5Z,8Z,11Z,14Z)/0:0); DG(15:0/20:4(8Z,11Z,14Z,17Z)/0:0); DG(15:0/20:5(5Z,8Z,11Z,14Z,17Z)/0:0); DG(15:0/22:0/0:0); DG(15:0/22:1(13Z)/0:0); DG(15:0/22:2(13Z,16Z)/0:0); DG(15:0/22:4(7Z,10Z,13Z,16Z)/0:0); DG(15:0/22:5(4Z,7Z,10Z,13Z,16Z)/0:0); DG(15:0/22:5(7Z,10Z,13Z,16Z,19Z)/0:0); DG(15:0/22:6(4Z,7Z,10Z,13Z,16Z,19Z)/0:0); DG(15:0/24:0/0:0); DG(15:0/24:1(15Z)/0:0); DG(16:0/14:0/0:0); DG(16:0/14:1(9Z)/0:0); DG(16:0/15:0/0:0); DG(16:0/16:0/0:0); DG(16:0/16:1(9Z)/0:0); DG(16:0/18:0/0:0); DG(16:0/18:1(11Z)/0:0); DG(16:0/18:1(9Z)/0:0); DG(16:0/18:2(9Z,12Z)/0:0); DG(16:0/18:3(6Z,9Z,12Z)/0:0); DG(16:0/18:3(9Z,12Z,15Z)/0:0); DG(16:0/18:4(6Z,9Z,12Z,15Z)/0:0); DG(16:0/20:0/0:0); DG(16:0/20:1(11Z)/0:0); DG(16:0/20:2(11Z,14Z)/0:0); DG(16:0/20:3(5Z,8Z,11Z)/0:0); DG(16:0/20:3(8Z,11Z,14Z)/0:0); DG(16:0/20:4(5Z,8Z,11Z,14Z)/0:0); DG(16:0/20:4(8Z,11Z,14Z,17Z)/0:0); DG(16:0/20:5(5Z,8Z,11Z,14Z,17Z)/0:0); DG(16:0/22:0/0:0); DG(16:0/22:1(13Z)/0:0); DG(16:0/22:2(13Z,16Z)/0:0); DG(16:0/22:4(7Z,10Z,13Z,16Z)/0:0); DG(16:0/22:5(4Z,7Z,10Z,13Z,16Z)/0:0); DG(16:0/22:5(7Z,10Z,13Z,16Z,19Z)/0:0); DG(16:0/22:6(4Z,7Z,10Z,13Z,16Z,19Z)/0:0); DG(16:0/24:0/0:0); DG(16:0/24:1(15Z)/0:0); DG(16:1(9Z)/14:0/0:0); DG(16:1(9Z)/14:1(9Z)/0:0); DG(16:1(9Z)/15:0/0:0); DG(16:1(9Z)/16:0/0:0); DG(16:1(9Z)/16:1(9Z)/0:0); DG(16:1(9Z)/18:0/0:0); DG(16:1(9Z)/18:1(11Z)/0:0); DG(16:1(9Z)/18:1(9Z)/0:0); DG(16:1(9Z)/18:2(9Z,12Z)/0:0); DG(16:1(9Z)/18:3(6Z,9Z,12Z)/0:0); DG(16:1(9Z)/18:3(9Z,12Z,15Z)/0:0); DG(16:1(9Z)/18:4(6Z,9Z,12Z,15Z)/0:0); DG(16:1(9Z)/20:0/0:0); DG(16:1(9Z)/20:1(11Z)/0:0); DG(16:1(9Z)/20:2(11Z,14Z)/0:0); DG(16:1(9Z)/20:3(5Z,8Z,11Z)/0:0); DG(16:1(9Z)/20:3(8Z,11Z,14Z)/0:0); DG(16:1(9Z)/20:4(5Z,8Z,11Z,14Z)/0:0); DG(16:1(9Z)/20:4(8Z,11Z,14Z,17Z)/0:0); DG(16:1(9Z)/20:5(5Z,8Z,11Z,14Z,17Z)/0:0); DG(16:1(9Z)/22:0/0:0); DG(16:1(9Z)/22:1(13Z)/0:0); DG(16:1(9Z)/22:2(13Z,16Z)/0:0); DG(16:1(9Z)/22:4(7Z,10Z,13Z,16Z)/0:0); DG(16:1(9Z)/22:5(4Z,7Z,10Z,13Z,16Z)/0:0); DG(16:1(9Z)/22:5(7Z,10Z,13Z,16Z,19Z)/0:0); DG(16:1(9Z)/22:6(4Z,7Z,10Z,13Z,16Z,19Z)/0:0); DG(16:1(9Z)/24:0/0:0); DG(16:1(9Z)/24:1(15Z)/0:0); DG(18:0/14:0/0:0); DG(18:0/14:1(9Z)/0:0); DG(18:0/15:0/0:0); DG(18:0/16:0/0:0); DG(18:0/16:1(9Z)/0:0); DG(18:0/18:0/0:0); DG(18:0/18:1(11Z)/0:0); DG(18:0/18:1(9Z)/0:0); DG(18:0/18:2(9Z,12Z)/0:0); DG(18:0/18:3(6Z,9Z,12Z)/0:0); DG(18:0/18:3(9Z,12Z,15Z)/0:0); DG(18:0/18:4(6Z,9Z,12Z,15Z)/0:0); DG(18:0/20:0/0:0); DG(18:0/20:1(11Z)/0:0); DG(18:0/20:2(11Z,14Z)/0:0); DG(18:0/20:3(5Z,8Z,11Z)/0:0); DG(18:0/20:3(8Z,11Z,14Z)/0:0); DG(18:0/20:4(5Z,8Z,11Z,14Z)/0:0); DG(18:0/20:4(8Z,11Z,14Z,17Z)/0:0); DG(18:0/20:5(5Z,8Z,11Z,14Z,17Z)/0:0); DG(18:0/22:0/0:0); DG(18:0/22:1(13Z)/0:0); DG(18:0/22:2(13Z,16Z)/0:0); DG(18:0/22:4(7Z,10Z,13Z,16Z)/0:0); DG(18:0/22:5(4Z,7Z,10Z,13Z,16Z)/0:0); DG(18:0/22:5(7Z,10Z,13Z,16Z,19Z)/0:0); DG(18:0/22:6(4Z,7Z,10Z,13Z,16Z,19Z)/0:0); DG(18:0/24:0/0:0); DG(18:0/24:1(15Z)/0:0); DG(18:1(11Z)/14:0/0:0); DG(18:1(11Z)/14:1(9Z)/0:0); DG(18:1(11Z)/15:0/0:0); DG(18:1(11Z)/16:0/0:0); DG(18:1(11Z)/16:1(9Z)/0:0); DG(18:1(11Z)/18:0/0:0); DG(18:1(11Z)/18:1(11Z)/0:0); DG(18:1(11Z)/18:1(9Z)/0:0); DG(18:1(11Z)/18:2(9Z,12Z)/0:0); DG(18:1(11Z)/18:3(6Z,9Z,12Z)/0:0); DG(18:1(11Z)/18:3(9Z,12Z,15Z)/0:0); DG(18:1(11Z)/18:4(6Z,9Z,12Z,15Z)/0:0); DG(18:1(11Z)/20:0/0:0); DG(18:1(11Z)/20:1(11Z)/0:0); DG(18:1(11Z)/20:2(11Z,14Z)/0:0); DG(18:1(11Z)/20:3(5Z,8Z,11Z)/0:0); DG(18:1(11Z)/20:3(8Z,11Z,14Z)/0:0); DG(18:1(11Z)/20:4(5Z,8Z,11Z,14Z)/0:0); DG(18:1(11Z)/20:4(8Z,11Z,14Z,17Z)/0:0); DG(18:1(11Z)/20:5(5Z,8Z,11Z,14Z,17Z)/0:0); DG(18:1(11Z)/22:0/0:0); DG(18:1(11Z)/22:1(13Z)/0:0); DG(18:1(11Z)/22:2(13Z,16Z)/0:0); DG(18:1(11Z)/22:4(7Z,10Z,13Z,16Z)/0:0); DG(18:1(11Z)/22:5(4Z,7Z,10Z,13Z,16Z)/0:0); DG(18:1(11Z)/22:5(7Z,10Z,13Z,16Z,19Z)/0:0); DG(18:1(11Z)/22:6(4Z,7Z,10Z,13Z,16Z,19Z)/0:0); DG(18:1(11Z)/24:0/0:0); DG(18:1(11Z)/24:1(15Z)/0:0); DG(18:1(9Z)/14:0/0:0); DG(18:1(9Z)/14:1(9Z)/0:0); DG(18:1(9Z)/15:0/0:0); DG(18:1(9Z)/16:0/0:0); DG(18:1(9Z)/16:1(9Z)/0:0); DG(18:1(9Z)/18:0/0:0); DG(18:1(9Z)/18:1(11Z)/0:0); DG(18:1(9Z)/18:1(9Z)/0:0); DG(18:1(9Z)/18:2(9Z,12Z)/0:0); DG(18:1(9Z)/18:3(6Z,9Z,12Z)/0:0); DG(18:1(9Z)/18:3(9Z,12Z,15Z)/0:0); DG(18:1(9Z)/18:4(6Z,9Z,12Z,15Z)/0:0); DG(18:1(9Z)/20:0/0:0); DG(18:1(9Z)/20:1(11Z)/0:0); DG(18:1(9Z)/20:2(11Z,14Z)/0:0); DG(18:1(9Z)/20:3(5Z,8Z,11Z)/0:0); DG(18:1(9Z)/20:3(8Z,11Z,14Z)/0:0); DG(18:1(9Z)/20:4(5Z,8Z,11Z,14Z)/0:0); DG(18:1(9Z)/20:4(8Z,11Z,14Z,17Z)/0:0); DG(18:1(9Z)/20:5(5Z,8Z,11Z,14Z,17Z)/0:0); DG(18:1(9Z)/22:0/0:0); DG(18:1(9Z)/22:1(13Z)/0:0); DG(18:1(9Z)/22:2(13Z,16Z)/0:0); DG(18:1(9Z)/22:4(7Z,10Z,13Z,16Z)/0:0); DG(18:1(9Z)/22:5(4Z,7Z,10Z,13Z,16Z)/0:0); DG(18:1(9Z)/22:5(7Z,10Z,13Z,16Z,19Z)/0:0); DG(18:1(9Z)/22:6(4Z,7Z,10Z,13Z,16Z,19Z)/0:0); DG(18:1(9Z)/24:0/0:0); DG(18:1(9Z)/24:1(15Z)/0:0); DG(18:2(9Z,12Z)/14:0/0:0); DG(18:2(9Z,12Z)/14:1(9Z)/0:0); DG(18:2(9Z,12Z)/15:0/0:0); DG(18:2(9Z,12Z)/16:0/0:0); DG(18:2(9Z,12Z)/16:1(9Z)/0:0); DG(18:2(9Z,12Z)/18:0/0:0); DG(18:2(9Z,12Z)/18:1(11Z)/0:0); DG(18:2(9Z,12Z)/18:1(9Z)/0:0); DG(18:2(9Z,12Z)/18:2(9Z,12Z)/0:0); DG(18:2(9Z,12Z)/18:3(6Z,9Z,12Z)/0:0); DG(18:2(9Z,12Z)/18:3(9Z,12Z,15Z)/0:0); DG(18:2(9Z,12Z)/18:4(6Z,9Z,12Z,15Z)/0:0); DG(18:2(9Z,12Z)/20:0/0:0); DG(18:2(9Z,12Z)/20:1(11Z)/0:0); DG(18:2(9Z,12Z)/20:2(11Z,14Z)/0:0); DG(18:2(9Z,12Z)/20:3(5Z,8Z,11Z)/0:0); DG(18:2(9Z,12Z)/20:3(8Z,11Z,14Z)/0:0); DG(18:2(9Z,12Z)/20:4(5Z,8Z,11Z,14Z)/0:0); DG(18:2(9Z,12Z)/20:4(8Z,11Z,14Z,17Z)/0:0); DG(18:2(9Z,12Z)/20:5(5Z,8Z,11Z,14Z,17Z)/0:0); DG(18:2(9Z,12Z)/22:0/0:0); DG(18:2(9Z,12Z)/22:1(13Z)/0:0); DG(18:2(9Z,12Z)/22:2(13Z,16Z)/0:0); DG(18:2(9Z,12Z)/22:4(7Z,10Z,13Z,16Z)/0:0); DG(18:2(9Z,12Z)/22:5(4Z,7Z,10Z,13Z,16Z)/0:0); DG(18:2(9Z,12Z)/22:5(7Z,10Z,13Z,16Z,19Z)/0:0); DG(18:2(9Z,12Z)/22:6(4Z,7Z,10Z,13Z,16Z,19Z)/0:0); DG(18:2(9Z,12Z)/24:0/0:0); DG(18:2(9Z,12Z)/24:1(15Z)/0:0); DG(18:3(6Z,9Z,12Z)/14:0/0:0); DG(18:3(6Z,9Z,12Z)/14:1(9Z)/0:0); DG(18:3(6Z,9Z,12Z)/15:0/0:0); DG(18:3(6Z,9Z,12Z)/16:0/0:0); DG(18:3(6Z,9Z,12Z)/16:1(9Z)/0:0); DG(18:3(6Z,9Z,12Z)/18:0/0:0); DG(18:3(6Z,9Z,12Z)/18:1(11Z)/0:0); DG(18:3(6Z,9Z,12Z)/18:1(9Z)/0:0); DG(18:3(6Z,9Z,12Z)/18:2(9Z,12Z)/0:0); DG(18:3(6Z,9Z,12Z)/18:3(6Z,9Z,12Z)/0:0); DG(18:3(6Z,9Z,12Z)/18:3(9Z,12Z,15Z)/0:0); DG(18:3(6Z,9Z,12Z)/18:4(6Z,9Z,12Z,15Z)/0:0); DG(18:3(6Z,9Z,12Z)/20:0/0:0); DG(18:3(6Z,9Z,12Z)/20:1(11Z)/0:0); DG(18:3(6Z,9Z,12Z)/20:2(11Z,14Z)/0:0); DG(18:3(6Z,9Z,12Z)/20:3(5Z,8Z,11Z)/0:0); DG(18:3(6Z,9Z,12Z)/20:3(8Z,11Z,14Z)/0:0); DG(18:3(6Z,9Z,12Z)/20:4(5Z,8Z,11Z,14Z)/0:0); DG(18:3(6Z,9Z,12Z)/20:4(8Z,11Z,14Z,17Z)/0:0); DG(18:3(6Z,9Z,12Z)/20:5(5Z,8Z,11Z,14Z,17Z)/0:0); DG(18:3(6Z,9Z,12Z)/22:0/0:0); DG(18:3(6Z,9Z,12Z)/22:1(13Z)/0:0); DG(18:3(6Z,9Z,12Z)/22:2(13Z,16Z)/0:0); DG(18:3(6Z,9Z,12Z)/22:4(7Z,10Z,13Z,16Z)/0:0); DG(18:3(6Z,9Z,12Z)/22:5(4Z,7Z,10Z,13Z,16Z)/0:0); DG(18:3(6Z,9Z,12Z)/22:5(7Z,10Z,13Z,16Z,19Z)/0:0); DG(18:3(6Z,9Z,12Z)/22:6(4Z,7Z,10Z,13Z,16Z,19Z)/0:0); DG(18:3(6Z,9Z,12Z)/24:0/0:0); DG(18:3(6Z,9Z,12Z)/24:1(15Z)/0:0); DG(18:3(9Z,12Z,15Z)/14:0/0:0); DG(18:3(9Z,12Z,15Z)/14:1(9Z)/0:0); DG(18:3(9Z,12Z,15Z)/15:0/0:0); DG(18:3(9Z,12Z,15Z)/16:0/0:0); DG(18:3(9Z,12Z,15Z)/16:1(9Z)/0:0); DG(18:3(9Z,12Z,15Z)/18:0/0:0); DG(18:3(9Z,12Z,15Z)/18:1(11Z)/0:0); DG(18:3(9Z,12Z,15Z)/18:1(9Z)/0:0); DG(18:3(9Z,12Z,15Z)/18:2(9Z,12Z)/0:0); DG(18:3(9Z,12Z,15Z)/18:3(6Z,9Z,12Z)/0:0); DG(18:3(9Z,12Z,15Z)/18:3(9Z,12Z,15Z)/0:0); DG(18:3(9Z,12Z,15Z)/18:4(6Z,9Z,12Z,15Z)/0:0); DG(18:3(9Z,12Z,15Z)/20:0/0:0); DG(18:3(9Z,12Z,15Z)/20:1(11Z)/0:0); DG(18:3(9Z,12Z,15Z)/20:2(11Z,14Z)/0:0); DG(18:3(9Z,12Z,15Z)/20:3(5Z,8Z,11Z)/0:0); DG(18:3(9Z,12Z,15Z)/20:3(8Z,11Z,14Z)/0:0); DG(18:3(9Z,12Z,15Z)/20:4(5Z,8Z,11Z,14Z)/0:0); DG(18:3(9Z,12Z,15Z)/20:4(8Z,11Z,14Z,17Z)/0:0); DG(18:3(9Z,12Z,15Z)/20:5(5Z,8Z,11Z,14Z,17Z)/0:0); DG(18:3(9Z,12Z,15Z)/22:0/0:0); DG(18:3(9Z,12Z,15Z)/22:1(13Z)/0:0); DG(18:3(9Z,12Z,15Z)/22:2(13Z,16Z)/0:0); DG(18:3(9Z,12Z,15Z)/22:4(7Z,10Z,13Z,16Z)/0:0); DG(18:3(9Z,12Z,15Z)/22:5(4Z,7Z,10Z,13Z,16Z)/0:0); DG(18:3(9Z,12Z,15Z)/22:5(7Z,10Z,13Z,16Z,19Z)/0:0); DG(18:3(9Z,12Z,15Z)/22:6(4Z,7Z,10Z,13Z,16Z,19Z)/0:0); DG(18:3(9Z,12Z,15Z)/24:0/0:0); DG(18:3(9Z,12Z,15Z)/24:1(15Z)/0:0); DG(18:4(6Z,9Z,12Z,15Z)/14:0/0:0); DG(18:4(6Z,9Z,12Z,15Z)/14:1(9Z)/0:0); DG(18:4(6Z,9Z,12Z,15Z)/15:0/0:0); DG(18:4(6Z,9Z,12Z,15Z)/16:0/0:0); DG(18:4(6Z,9Z,12Z,15Z)/16:1(9Z)/0:0); DG(18:4(6Z,9Z,12Z,15Z)/18:0/0:0); DG(18:4(6Z,9Z,12Z,15Z)/18:1(11Z)/0:0); DG(18:4(6Z,9Z,12Z,15Z)/18:1(9Z)/0:0); DG(18:4(6Z,9Z,12Z,15Z)/18:2(9Z,12Z)/0:0); DG(18:4(6Z,9Z,12Z,15Z)/18:3(6Z,9Z,12Z)/0:0); DG(18:4(6Z,9Z,12Z,15Z)/18:3(9Z,12Z,15Z)/0:0); DG(18:4(6Z,9Z,12Z,15Z)/18:4(6Z,9Z,12Z,15Z)/0:0); DG(18:4(6Z,9Z,12Z,15Z)/20:0/0:0); DG(18:4(6Z,9Z,12Z,15Z)/20:1(11Z)/0:0); DG(18:4(6Z,9Z,12Z,15Z)/20:2(11Z,14Z)/0:0); DG(18:4(6Z,9Z,12Z,15Z)/20:3(5Z,8Z,11Z)/0:0); DG(18:4(6Z,9Z,12Z,15Z)/20:3(8Z,11Z,14Z)/0:0); DG(18:4(6Z,9Z,12Z,15Z)/20:4(5Z,8Z,11Z,14Z)/0:0); DG(18:4(6Z,9Z,12Z,15Z)/20:4(8Z,11Z,14Z,17Z)/0:0); DG(18:4(6Z,9Z,12Z,15Z)/20:5(5Z,8Z,11Z,14Z,17Z)/0:0); DG(18:4(6Z,9Z,12Z,15Z)/22:0/0:0); DG(18:4(6Z,9Z,12Z,15Z)/22:1(13Z)/0:0); DG(18:4(6Z,9Z,12Z,15Z)/22:2(13Z,16Z)/0:0); DG(18:4(6Z,9Z,12Z,15Z)/22:4(7Z,10Z,13Z,16Z)/0:0); DG(18:4(6Z,9Z,12Z,15Z)/22:5(4Z,7Z,10Z,13Z,16Z)/0:0); DG(18:4(6Z,9Z,12Z,15Z)/22:5(7Z,10Z,13Z,16Z,19Z)/0:0); DG(18:4(6Z,9Z,12Z,15Z)/22:6(4Z,7Z,10Z,13Z,16Z,19Z)/0:0); DG(18:4(6Z,9Z,12Z,15Z)/24:0/0:0); DG(18:4(6Z,9Z,12Z,15Z)/24:1(15Z)/0:0); DG(20:0/14:0/0:0); DG(20:0/14:1(9Z)/0:0); DG(20:0/15:0/0:0); DG(20:0/16:0/0:0); DG(20:0/16:1(9Z)/0:0); DG(20:0/18:0/0:0); DG(20:0/18:1(11Z)/0:0); DG(20:0/18:1(9Z)/0:0); DG(20:0/18:2(9Z,12Z)/0:0); DG(20:0/18:3(6Z,9Z,12Z)/0:0); DG(20:0/18:3(9Z,12Z,15Z)/0:0); DG(20:0/18:4(6Z,9Z,12Z,15Z)/0:0); DG(20:0/20:0/0:0); DG(20:0/20:1(11Z)/0:0); DG(20:0/20:2(11Z,14Z)/0:0); DG(20:0/20:3(5Z,8Z,11Z)/0:0); DG(20:0/20:3(8Z,11Z,14Z)/0:0); DG(20:0/20:4(5Z,8Z,11Z,14Z)/0:0); DG(20:0/20:4(8Z,11Z,14Z,17Z)/0:0); DG(20:0/20:5(5Z,8Z,11Z,14Z,17Z)/0:0); DG(20:0/22:0/0:0); DG(20:0/22:1(13Z)/0:0); DG(20:0/22:2(13Z,16Z)/0:0); DG(20:0/22:4(7Z,10Z,13Z,16Z)/0:0); DG(20:0/22:5(4Z,7Z,10Z,13Z,16Z)/0:0); DG(20:0/22:5(7Z,10Z,13Z,16Z,19Z)/0:0); DG(20:0/22:6(4Z,7Z,10Z,13Z,16Z,19Z)/0:0); DG(20:0/24:0/0:0); DG(20:0/24:1(15Z)/0:0); DG(20:1(11Z)/14:0/0:0); DG(20:1(11Z)/14:1(9Z)/0:0); DG(20:1(11Z)/15:0/0:0); DG(20:1(11Z)/16:0/0:0); DG(20:1(11Z)/16:1(9Z)/0:0); DG(20:1(11Z)/18:0/0:0); DG(20:1(11Z)/18:1(11Z)/0:0); DG(20:1(11Z)/18:1(9Z)/0:0); DG(20:1(11Z)/18:2(9Z,12Z)/0:0); DG(20:1(11Z)/18:3(6Z,9Z,12Z)/0:0); DG(20:1(11Z)/18:3(9Z,12Z,15Z)/0:0); DG(20:1(11Z)/18:4(6Z,9Z,12Z,15Z)/0:0); DG(20:1(11Z)/20:0/0:0); DG(20:1(11Z)/20:1(11Z)/0:0); DG(20:1(11Z)/20:2(11Z,14Z)/0:0); DG(20:1(11Z)/20:3(5Z,8Z,11Z)/0:0); DG(20:1(11Z)/20:3(8Z,11Z,14Z)/0:0); DG(20:1(11Z)/20:4(5Z,8Z,11Z,14Z)/0:0); DG(20:1(11Z)/20:4(8Z,11Z,14Z,17Z)/0:0); DG(20:1(11Z)/20:5(5Z,8Z,11Z,14Z,17Z)/0:0); DG(20:1(11Z)/22:0/0:0); DG(20:1(11Z)/22:1(13Z)/0:0); DG(20:1(11Z)/22:2(13Z,16Z)/0:0); DG(20:1(11Z)/22:4(7Z,10Z,13Z,16Z)/0:0); DG(20:1(11Z)/22:5(4Z,7Z,10Z,13Z,16Z)/0:0); DG(20:1(11Z)/22:5(7Z,10Z,13Z,16Z,19Z)/0:0); DG(20:1(11Z)/22:6(4Z,7Z,10Z,13Z,16Z,19Z)/0:0); DG(20:1(11Z)/24:0/0:0); DG(20:1(11Z)/24:1(15Z)/0:0); DG(20:2(11Z,14Z)/14:0/0:0); DG(20:2(11Z,14Z)/14:1(9Z)/0:0); DG(20:2(11Z,14Z)/15:0/0:0); DG(20:2(11Z,14Z)/16:0/0:0); DG(20:2(11Z,14Z)/16:1(9Z)/0:0); DG(20:2(11Z,14Z)/18:0/0:0); DG(20:2(11Z,14Z)/18:1(11Z)/0:0); DG(20:2(11Z,14Z)/18:1(9Z)/0:0); DG(20:2(11Z,14Z)/18:2(9Z,12Z)/0:0); DG(20:2(11Z,14Z)/18:3(6Z,9Z,12Z)/0:0); DG(20:2(11Z,14Z)/18:3(9Z,12Z,15Z)/0:0); DG(20:2(11Z,14Z)/18:4(6Z,9Z,12Z,15Z)/0:0); DG(20:2(11Z,14Z)/20:0/0:0); DG(20:2(11Z,14Z)/20:1(11Z)/0:0); DG(20:2(11Z,14Z)/20:2(11Z,14Z)/0:0); DG(20:2(11Z,14Z)/20:3(5Z,8Z,11Z)/0:0); DG(20:2(11Z,14Z)/20:3(8Z,11Z,14Z)/0:0); DG(20:2(11Z,14Z)/20:4(5Z,8Z,11Z,14Z)/0:0); DG(20:2(11Z,14Z)/20:4(8Z,11Z,14Z,17Z)/0:0); DG(20:2(11Z,14Z)/20:5(5Z,8Z,11Z,14Z,17Z)/0:0); DG(20:2(11Z,14Z)/22:0/0:0); DG(20:2(11Z,14Z)/22:1(13Z)/0:0); DG(20:2(11Z,14Z)/22:2(13Z,16Z)/0:0); DG(20:2(11Z,14Z)/22:4(7Z,10Z,13Z,16Z)/0:0); DG(20:2(11Z,14Z)/22:5(4Z,7Z,10Z,13Z,16Z)/0:0); DG(20:2(11Z,14Z)/22:5(7Z,10Z,13Z,16Z,19Z)/0:0); DG(20:2(11Z,14Z)/22:6(4Z,7Z,10Z,13Z,16Z,19Z)/0:0); DG(20:2(11Z,14Z)/24:0/0:0); DG(20:2(11Z,14Z)/24:1(15Z)/0:0); DG(20:3(5Z,8Z,11Z)/14:0/0:0); DG(20:3(5Z,8Z,11Z)/14:1(9Z)/0:0); DG(20:3(5Z,8Z,11Z)/15:0/0:0); DG(20:3(5Z,8Z,11Z)/16:0/0:0); DG(20:3(5Z,8Z,11Z)/16:1(9Z)/0:0); DG(20:3(5Z,8Z,11Z)/18:0/0:0); DG(20:3(5Z,8Z,11Z)/18:1(11Z)/0:0); DG(20:3(5Z,8Z,11Z)/18:1(9Z)/0:0); DG(20:3(5Z,8Z,11Z)/18:2(9Z,12Z)/0:0); DG(20:3(5Z,8Z,11Z)/18:3(6Z,9Z,12Z)/0:0); DG(20:3(5Z,8Z,11Z)/18:3(9Z,12Z,15Z)/0:0); DG(20:3(5Z,8Z,11Z)/18:4(6Z,9Z,12Z,15Z)/0:0); DG(20:3(5Z,8Z,11Z)/20:0/0:0); DG(20:3(5Z,8Z,11Z)/20:1(11Z)/0:0); DG(20:3(5Z,8Z,11Z)/20:2(11Z,14Z)/0:0); DG(20:3(5Z,8Z,11Z)/20:3(5Z,8Z,11Z)/0:0); DG(20:3(5Z,8Z,11Z)/20:3(8Z,11Z,14Z)/0:0); DG(20:3(5Z,8Z,11Z)/20:4(5Z,8Z,11Z,14Z)/0:0); DG(20:3(5Z,8Z,11Z)/20:4(8Z,11Z,14Z,17Z)/0:0); DG(20:3(5Z,8Z,11Z)/20:5(5Z,8Z,11Z,14Z,17Z)/0:0); DG(20:3(5Z,8Z,11Z)/22:0/0:0); DG(20:3(5Z,8Z,11Z)/22:1(13Z)/0:0); DG(20:3(5Z,8Z,11Z)/22:2(13Z,16Z)/0:0); DG(20:3(5Z,8Z,11Z)/22:4(7Z,10Z,13Z,16Z)/0:0); DG(20:3(5Z,8Z,11Z)/22:5(4Z,7Z,10Z,13Z,16Z)/0:0); DG(20:3(5Z,8Z,11Z)/22:5(7Z,10Z,13Z,16Z,19Z)/0:0); DG(20:3(5Z,8Z,11Z)/22:6(4Z,7Z,10Z,13Z,16Z,19Z)/0:0); DG(20:3(5Z,8Z,11Z)/24:0/0:0); DG(20:3(5Z,8Z,11Z)/24:1(15Z)/0:0); DG(20:3(8Z,11Z,14Z)/14:0/0:0); DG(20:3(8Z,11Z,14Z)/14:1(9Z)/0:0); DG(20:3(8Z,11Z,14Z)/15:0/0:0); DG(20:3(8Z,11Z,14Z)/16:0/0:0); DG(20:3(8Z,11Z,14Z)/16:1(9Z)/0:0); DG(20:3(8Z,11Z,14Z)/18:0/0:0); DG(20:3(8Z,11Z,14Z)/18:1(11Z)/0:0); DG(20:3(8Z,11Z,14Z)/18:1(9Z)/0:0); DG(20:3(8Z,11Z,14Z)/18:2(9Z,12Z)/0:0); DG(20:3(8Z,11Z,14Z)/18:3(6Z,9Z,12Z)/0:0); DG(20:3(8Z,11Z,14Z)/18:3(9Z,12Z,15Z)/0:0); DG(20:3(8Z,11Z,14Z)/18:4(6Z,9Z,12Z,15Z)/0:0); DG(20:3(8Z,11Z,14Z)/20:0/0:0); DG(20:3(8Z,11Z,14Z)/20:1(11Z)/0:0); DG(20:3(8Z,11Z,14Z)/20:2(11Z,14Z)/0:0); DG(20:3(8Z,11Z,14Z)/20:3(5Z,8Z,11Z)/0:0)